Pantothenate and CoA biosynthesis in an organism or community that the file does not name
Subsystem of modelseedpy_model_04 (C-CoMP-STC/GEM-mit1002), a genome-scale metabolic model of an organism or community that the file does not name. It holds 15 reactions and 12 genes.
The model file names no subsystems; reactions are grouped by the subsystem or pathway that their identifiers have in BiGG, VMH, KEGG or MetaCyc, so a group may be only a fragment of its pathway.

- ATP + PAN -> ADP + H+ + 4-phosphopantothenate in the cytosol. ATP:pantothenate 4'-phosphotransferase (EC 2.7.1.33), encoded by 3422.
- CTP + L-Cysteine + 4-phosphopantothenate -> PPi + CMP + 2 H+ + (R)-4'-Phosphopantothenoyl-L-cysteine in the cytosol. (R)-4'-Phosphopantothenate:L-cysteine ligase (EC 6.3.2.5), encoded by 44.
- H+ + (R)-4'-Phosphopantothenoyl-L-cysteine -> CO2 + Phosphopantetheine in the cytosol. N-[(R)-4'-Phosphopantothenoyl]-L-cysteine carboxy-lyase (EC 4.1.1.36), encoded by 44.
- ATP + Phosphopantetheine -> PPi + Dephospho-CoA in the cytosol. ATP:pantetheine-4'-phosphate adenylyltransferase (EC 2.7.7.3), encoded by 54.
- ATP + Dephospho-CoA -> ADP + CoA + H+ in the cytosol. ATP:dephospho-CoA 3'-phosphotransferase (EC 2.7.1.24), encoded by 2909.
- ATP + L-Cysteine + 4-phosphopantothenate -> PPi + AMP + 2 H+ + (R)-4'-Phosphopantothenoyl-L-cysteine in the cytosol. (R)-4'-Phosphopantothenate:L-cysteine ligase (EC 6.3.2.5, 6.3.2.51), encoded by 44.
- ATP + N-Pantothenoylcysteine -> ADP + H+ + (R)-4'-Phosphopantothenoyl-L-cysteine in the cytosol. ATP:pantothenate 4'-phosphotransferase (EC 2.7.1.33), encoded by 3422.
- NADP + Pantoate <-> NADPH + H+ + 2-Dehydropantoate in the cytosol. (R)-Pantoate:NADP+ 2-oxidoreductase (EC 1.1.1.169), encoded by 1998 or 1304 or 1183.
- H2O + 3-Methyl-2-oxobutanoate + 5-10-Methylenetetrahydrofolate <-> Tetrahydrofolate + 2-Dehydropantoate in the cytosol. 5,10-Methylenetetrahydrofolate:3-methyl-2-oxobutanoate hydroxymethyltransferase (EC 2.1.2.11), encoded by 3573.
- ATP + Pantetheine -> ADP + H+ + Phosphopantetheine in the cytosol. ATP:pantothenate 4'-phosphotransferase (EC 2.7.1.33, 2.7.1.34), encoded by 3422.
- 2 Pyruvate + H+ -> CO2 + ALCTT in the cytosol. pyruvate:pyruvate acetaldehydetransferase (decarboxylating) (EC 2.2.1.6), no gene assigned.
- NADPH + H+ + ALCTT <-> NADP + 2,3-Dihydroxy-isovalerate in the cytosol. 2,3-Dihydroxy-3-methylbutanoate:NADP+ oxidoreductase (isomerizing) (EC 1.1.1.86), encoded by 3924.
- 2,3-Dihydroxy-isovalerate -> H2O + 3-Methyl-2-oxobutanoate in the cytosol. 2,3-Dihydroxy-3-methylbutanoate hydro-lyase (EC 4.2.1.9), encoded by 3920.
- H2O + ACP -> 2 H+ + Phosphopantetheine + apo-ACP in the cytosol. [Acyl-carrier-protein] 4'-pantetheine-phosphohydrolase (EC 3.1.4.14), encoded by 2434.
- CoA + apo-ACP <-> Adenosine 3-5-bisphosphate + ACP in the cytosol. CoA:apo-[acyl-carrier-protein] pantetheinephosphotransferase (EC 2.7.8.-, 2.7.8.7), encoded by 772.

Genes: 44, 3920, 2909, 54, 2434, 772, 3422, 1998, 1304, 1183, 3573, 3924